Gut microbiome atlas model msp_0405: Nitrogen metabolism
Organism: Ruminococcus sp. CAG:403 (metagenomic species pangenome msp_0405)
4 reactions.
The model file names no subsystems; reactions are grouped by the subsystem or pathway that their identifiers have in BiGG, VMH, KEGG or MetaCyc, so a group may be only a fragment of its pathway.

1. Ammonia:(acceptor) oxidoreductase (rxn00109), EC 1.7.1.10, 1.7.99.1
   NADH + 2 H+ + Hydroxylamine → H2O + NAD + NH3  (cytosol)

2. Nitrile aminohydrolase (rxn00388), EC 3.5.5.1, 3.5.5.2, 3.5.5.5, 3.5.5.7
   2 H2O + R-CN ⇌ NH3 + Carboxylic acid  (cytosol)

3. ATP:carbamate phosphotransferase (rxn01016), EC 2.7.2.2
   ADP + Carbamoylphosphate → ATP + H+ + Carbamate  (cytosol)

4. ethylnitronate:oxygen 2-oxidoreductase (nitrite-forming) (rxn14250), EC 1.13.12.16
   O2 + FMNH2 + Ethylnitronate → H2O + FMN + Acetaldehyde + Nitrite  (cytosol)